AGORA2 Actinomyces sp ICM39: Fructose and mannose metabolism
Organism: Actinomyces sp ICM39
6 reactions and 7 genes.

1. D-Fructose 1-Phosphate D-Glyceraldehyde-3-Phosphate-Lyase, EC 4.1.2.13
   D-Fructose 1-phosphate ⇌ Dihydroxyacetone phosphate + D-Glyceraldehyde  (cytosol)
   Genes: HMPREF1137_RS03210

2. L-fucose isomerase, EC 5.3.1.25
   L-fucose ⇌ L-fuculose  (cytosol)
   Genes: HMPREF1137_RS06330

3. Hexokinase (D-Fructose:ATP), EC 2.7.1.1, 2.7.1.4
   ATP + D-Fructose → ADP + D-Fructose 6-phosphate + H+  (cytosol)
   Genes: HMPREF1137_RS08850 or HMPREF1137_RS07365

4. Mannose-6-Phosphate Isomerase, EC 5.3.1.8
   D-Mannose 6-phosphate ⇌ D-Fructose 6-phosphate  (cytosol)
   Genes: HMPREF1137_RS04900

5. Mannose-1-Phosphate Guanylyltransferase (GDP), EC 2.7.7.22
   GDP + H+ + D-Mannose 1-phosphate → GDP-alpha-D-mannose(2-) + phosphate  (cytosol)
   Genes: HMPREF1137_RS05080

6. rhamnulokinase, EC 2.7.1.5
   ATP + L-Rhamnulose → ADP + H+ + L-Rhamnulose 1-phosphate  (cytosol)
   Genes: HMPREF1137_RS06335